Pathway: Fatty acid metabolism - Mesobacillus jeotgali
KEGG pathway mjo01212
Organism: Mesobacillus jeotgali (Prokaryotes > Bacteria > Bacilli > Mesobacillus)
Derived from the reference map by orthology, which does not show that the pathway is active here.
Class: Pathway map

[Fatty acid biosynthesis, elongation (module M00083, complete in this genome)]
Step 1: Acetyl-[acyl-carrier protein] + Malonyl-[acyl-carrier protein] => Acetoacetyl-[acp]. Acetyl-[acyl-carrier protein] + Malonyl-[acyl-carrier protein] <=> Acetoacetyl-[acp] + CO2 + Acyl-carrier protein (R04355, EC 2.3.1.179). Catalysed by 3-oxoacyl-[acyl-carrier-protein] synthase II: fabF (FOF60_06595).
Step 2: Acetoacetyl-[acp] => (3R)-3-Hydroxybutanoyl-[acyl-carrier protein]. (3R)-3-Hydroxybutanoyl-[acyl-carrier protein] + NADP+ <=> Acetoacetyl-[acp] + NADPH + H+ (R04533, EC 1.1.1.100). Catalysed by 3-oxoacyl-[acyl-carrier protein] reductase: fabG (FOF60_06200), fabG (FOF60_08575), FOF60_09090, fabG (FOF60_12365), FOF60_15185.
Step 3: (3R)-3-Hydroxybutanoyl-[acyl-carrier protein] => But-2-enoyl-[acyl-carrier protein]. (3R)-3-Hydroxybutanoyl-[acyl-carrier protein] <=> But-2-enoyl-[acyl-carrier protein] + H2O (R04428, EC 4.2.1.59). Catalysed by 3-hydroxyacyl-[acyl-carrier-protein] dehydratase: fabZ (FOF60_23100).
Step 4: But-2-enoyl-[acyl-carrier protein] => Butyryl-[acp]. Butyryl-[acp] + NAD+ <=> But-2-enoyl-[acyl-carrier protein] + NADH + H+ (R04429, EC 1.3.1.9). Catalysed by enoyl-[acyl-carrier protein] reductase I: fabI (FOF60_06815); enoyl-[acyl-carrier protein] reductase II: FOF60_09410. Alternatively: Butyryl-[acp] + NADP+ <=> But-2-enoyl-[acyl-carrier protein] + NADPH + H+ (R04430, EC 1.3.1.10, 1.3.1.104). Catalysed by enoyl-[acyl-carrier protein] reductase I: fabI; enoyl-[acyl-carrier protein] reductase III: fabL (FOF60_05100).
Step 5: Butyryl-[acp] + Malonyl-[acyl-carrier protein] => 3-Oxohexanoyl-[acp]. Butyryl-[acp] + Malonyl-[acyl-carrier protein] <=> 3-Oxohexanoyl-[acp] + CO2 + Acyl-carrier protein (R04952, EC 2.3.1.179). Catalysed by 3-oxoacyl-[acyl-carrier-protein] synthase II: fabF.
Step 6: 3-Oxohexanoyl-[acp] => (3R)-3-Hydroxyhexanoyl-[acyl-carrier protein]. (3R)-3-Hydroxyhexanoyl-[acyl-carrier protein] + NADP+ <=> 3-Oxohexanoyl-[acp] + NADPH + H+ (R04953, EC 1.1.1.100). Catalysed by 3-oxoacyl-[acyl-carrier protein] reductase: fabG, FOF60_09090, FOF60_15185.
Step 7: (3R)-3-Hydroxyhexanoyl-[acyl-carrier protein] => trans-Hex-2-enoyl-[acp]. (3R)-3-Hydroxyhexanoyl-[acyl-carrier protein] <=> trans-Hex-2-enoyl-[acp] + H2O (R04954, EC 4.2.1.59). Catalysed by 3-hydroxyacyl-[acyl-carrier-protein] dehydratase: fabZ.
Step 8: trans-Hex-2-enoyl-[acp] => Hexanoyl-[acp]. Hexanoyl-[acp] + NAD+ <=> trans-Hex-2-enoyl-[acp] + NADH + H+ (R04955, EC 1.3.1.9). Catalysed by enoyl-[acyl-carrier protein] reductase I: fabI; enoyl-[acyl-carrier protein] reductase II: FOF60_09410. Alternatively: Hexanoyl-[acp] + NADP+ <=> trans-Hex-2-enoyl-[acp] + NADPH + H+ (R04956, EC 1.3.1.10, 1.3.1.104). Catalysed by enoyl-[acyl-carrier protein] reductase I: fabI; enoyl-[acyl-carrier protein] reductase III: fabL.
Step 9: Hexanoyl-[acp] + Malonyl-[acyl-carrier protein] => 3-Oxooctanoyl-[acp]. Hexanoyl-[acp] + Malonyl-[acyl-carrier protein] <=> 3-Oxooctanoyl-[acp] + CO2 + Acyl-carrier protein (R04957, EC 2.3.1.179). Catalysed by 3-oxoacyl-[acyl-carrier-protein] synthase II: fabF.
Step 10: 3-Oxooctanoyl-[acp] => (3R)-3-Hydroxyoctanoyl-[acyl-carrier protein]. (3R)-3-Hydroxyoctanoyl-[acyl-carrier protein] + NADP+ <=> 3-Oxooctanoyl-[acp] + NADPH + H+ (R04536, EC 1.1.1.100). Catalysed by 3-oxoacyl-[acyl-carrier protein] reductase: fabG, FOF60_09090, FOF60_15185.
Step 11: (3R)-3-Hydroxyoctanoyl-[acyl-carrier protein] => trans-Oct-2-enoyl-[acp]. (3R)-3-Hydroxyoctanoyl-[acyl-carrier protein] <=> trans-Oct-2-enoyl-[acp] + H2O (R04537, EC 4.2.1.59). Catalysed by 3-hydroxyacyl-[acyl-carrier-protein] dehydratase: fabZ.
Step 12: trans-Oct-2-enoyl-[acp] => Octanoyl-[acp]. Octanoyl-[acp] + NAD+ <=> trans-Oct-2-enoyl-[acp] + NADH + H+ (R04958, EC 1.3.1.9). Catalysed by enoyl-[acyl-carrier protein] reductase I: fabI; enoyl-[acyl-carrier protein] reductase II: FOF60_09410. Alternatively: Octanoyl-[acp] + NADP+ <=> trans-Oct-2-enoyl-[acp] + NADPH + H+ (R04959, EC 1.3.1.10, 1.3.1.104). Catalysed by enoyl-[acyl-carrier protein] reductase I: fabI; enoyl-[acyl-carrier protein] reductase III: fabL.
Step 13: Octanoyl-[acp] + Malonyl-[acyl-carrier protein] => 3-Oxodecanoyl-[acp]. Octanoyl-[acp] + Malonyl-[acyl-carrier protein] <=> 3-Oxodecanoyl-[acp] + CO2 + Acyl-carrier protein (R04960, EC 2.3.1.179). Catalysed by 3-oxoacyl-[acyl-carrier-protein] synthase II: fabF.
Step 14: 3-Oxodecanoyl-[acp] => (3R)-3-Hydroxydecanoyl-[acyl-carrier protein]. (3R)-3-Hydroxydecanoyl-[acyl-carrier protein] + NADP+ <=> 3-Oxodecanoyl-[acp] + NADPH (R04534, EC 1.1.1.100). Catalysed by 3-oxoacyl-[acyl-carrier protein] reductase: fabG, FOF60_09090, FOF60_15185.
Step 15: (3R)-3-Hydroxydecanoyl-[acyl-carrier protein] => trans-Dec-2-enoyl-[acp]. (3R)-3-Hydroxydecanoyl-[acyl-carrier protein] <=> trans-Dec-2-enoyl-[acp] + H2O (R04535, EC 4.2.1.59). Catalysed by 3-hydroxyacyl-[acyl-carrier-protein] dehydratase: fabZ.
Step 16: trans-Dec-2-enoyl-[acp] => Decanoyl-[acp]. Decanoyl-[acp] + NAD+ <=> trans-Dec-2-enoyl-[acp] + NADH + H+ (R04961, EC 1.3.1.9). Catalysed by enoyl-[acyl-carrier protein] reductase I: fabI; enoyl-[acyl-carrier protein] reductase II: FOF60_09410. Alternatively: Decanoyl-[acp] + NADP+ <=> trans-Dec-2-enoyl-[acp] + NADPH + H+ (R04962, EC 1.3.1.10, 1.3.1.104). Catalysed by enoyl-[acyl-carrier protein] reductase I: fabI; enoyl-[acyl-carrier protein] reductase III: fabL.
Step 17: Decanoyl-[acp] + Malonyl-[acyl-carrier protein] => 3-Oxododecanoyl-[acp]. Decanoyl-[acp] + Malonyl-[acyl-carrier protein] <=> 3-Oxododecanoyl-[acp] + CO2 + Acyl-carrier protein (R04963, EC 2.3.1.179). Catalysed by 3-oxoacyl-[acyl-carrier-protein] synthase II: fabF.
Step 18: 3-Oxododecanoyl-[acp] => (3R)-3-Hydroxydodecanoyl-[acyl-carrier protein]. (3R)-3-Hydroxydodecanoyl-[acyl-carrier protein] + NADP+ <=> 3-Oxododecanoyl-[acp] + NADPH + H+ (R04964, EC 1.1.1.100). Catalysed by 3-oxoacyl-[acyl-carrier protein] reductase: fabG, FOF60_09090, FOF60_15185.
Step 19: (3R)-3-Hydroxydodecanoyl-[acyl-carrier protein] => trans-Dodec-2-enoyl-[acp]. (3R)-3-Hydroxydodecanoyl-[acyl-carrier protein] <=> trans-Dodec-2-enoyl-[acp] + H2O (R04965, EC 4.2.1.59). Catalysed by 3-hydroxyacyl-[acyl-carrier-protein] dehydratase: fabZ.
Step 20: trans-Dodec-2-enoyl-[acp] => Dodecanoyl-[acyl-carrier protein]. Dodecanoyl-[acyl-carrier protein] + NAD+ <=> trans-Dodec-2-enoyl-[acp] + NADH + H+ (R04724, EC 1.3.1.9). Catalysed by enoyl-[acyl-carrier protein] reductase I: fabI; enoyl-[acyl-carrier protein] reductase II: FOF60_09410. Alternatively: Dodecanoyl-[acyl-carrier protein] + NADP+ <=> trans-Dodec-2-enoyl-[acp] + NADPH + H+ (R04725, EC 1.3.1.10, 1.3.1.104). Catalysed by enoyl-[acyl-carrier protein] reductase I: fabI; enoyl-[acyl-carrier protein] reductase III: fabL.
Step 21: Dodecanoyl-[acyl-carrier protein] + Malonyl-[acyl-carrier protein] => 3-Oxotetradecanoyl-[acp]. Dodecanoyl-[acyl-carrier protein] + Malonyl-[acyl-carrier protein] <=> 3-Oxotetradecanoyl-[acp] + CO2 + Acyl-carrier protein (R04726, EC 2.3.1.179). Catalysed by 3-oxoacyl-[acyl-carrier-protein] synthase II: fabF.
Step 22: 3-Oxotetradecanoyl-[acp] => (3R)-3-Hydroxytetradecanoyl-[acyl-carrier protein]. (3R)-3-Hydroxytetradecanoyl-[acyl-carrier protein] + NADP+ <=> 3-Oxotetradecanoyl-[acp] + NADPH + H+ (R04566, EC 1.1.1.100). Catalysed by 3-oxoacyl-[acyl-carrier protein] reductase: fabG, FOF60_09090, FOF60_15185.
Step 23: (3R)-3-Hydroxytetradecanoyl-[acyl-carrier protein] => trans-Tetradec-2-enoyl-[acp]. (3R)-3-Hydroxytetradecanoyl-[acyl-carrier protein] <=> trans-Tetradec-2-enoyl-[acp] + H2O (R04568, EC 4.2.1.59). Catalysed by 3-hydroxyacyl-[acyl-carrier-protein] dehydratase: fabZ.
Step 24: trans-Tetradec-2-enoyl-[acp] => Tetradecanoyl-[acp]. Tetradecanoyl-[acp] + NAD+ <=> trans-Tetradec-2-enoyl-[acp] + NADH + H+ (R04966, EC 1.3.1.9). Catalysed by enoyl-[acyl-carrier protein] reductase I: fabI; enoyl-[acyl-carrier protein] reductase II: FOF60_09410. Alternatively: Tetradecanoyl-[acp] + NADP+ <=> trans-Tetradec-2-enoyl-[acp] + NADPH + H+ (R04967, EC 1.3.1.10, 1.3.1.104). Catalysed by enoyl-[acyl-carrier protein] reductase I: fabI; enoyl-[acyl-carrier protein] reductase III: fabL.
Step 25: Tetradecanoyl-[acp] + Malonyl-[acyl-carrier protein] => 3-Oxohexadecanoyl-[acp]. Tetradecanoyl-[acp] + Malonyl-[acyl-carrier protein] <=> 3-Oxohexadecanoyl-[acp] + CO2 + Acyl-carrier protein (R04968, EC 2.3.1.179). Catalysed by 3-oxoacyl-[acyl-carrier-protein] synthase II: fabF.
Step 26: 3-Oxohexadecanoyl-[acp] => (3R)-3-Hydroxypalmitoyl-[acyl-carrier protein]. (3R)-3-Hydroxypalmitoyl-[acyl-carrier protein] + NADP+ <=> 3-Oxohexadecanoyl-[acp] + NADPH + H+ (R04543, EC 1.1.1.100). Catalysed by 3-oxoacyl-[acyl-carrier protein] reductase: fabG, FOF60_09090, FOF60_15185.
Step 27: (3R)-3-Hydroxypalmitoyl-[acyl-carrier protein] => trans-Hexadec-2-enoyl-[acp]. (3R)-3-Hydroxypalmitoyl-[acyl-carrier protein] <=> trans-Hexadec-2-enoyl-[acp] + H2O (R04544, EC 4.2.1.59). Catalysed by 3-hydroxyacyl-[acyl-carrier-protein] dehydratase: fabZ.
Step 28: trans-Hexadec-2-enoyl-[acp] => Hexadecanoyl-[acp]. Hexadecanoyl-[acp] + NAD+ <=> trans-Hexadec-2-enoyl-[acp] + NADH + H+ (R04969, EC 1.3.1.9). Catalysed by enoyl-[acyl-carrier protein] reductase I: fabI; enoyl-[acyl-carrier protein] reductase II: FOF60_09410. Alternatively: Hexadecanoyl-[acp] + NADP+ <=> trans-Hexadec-2-enoyl-[acp] + NADPH + H+ (R04970, EC 1.3.1.10, 1.3.1.104). Catalysed by enoyl-[acyl-carrier protein] reductase I: fabI; enoyl-[acyl-carrier protein] reductase III: fabL.

[beta-Oxidation (module M00087, partly present)]
Step 1: Palmitoyl-CoA => trans-Hexadec-2-enoyl-CoA. Palmitoyl-CoA + FAD <=> trans-Hexadec-2-enoyl-CoA + FADH2 (R01279, EC 1.3.8.7). Catalysed by acyl-CoA dehydrogenase: FOF60_12360, FOF60_12385.
Step 2: trans-Hexadec-2-enoyl-CoA <=> (S)-3-Hydroxyhexadecanoyl-CoA. (S)-3-Hydroxyhexadecanoyl-CoA <=> trans-Hexadec-2-enoyl-CoA + H2O (R04738, EC 4.2.1.17). Catalysed by enoyl-CoA hydratase: FOF60_09360; enoyl-CoA hydratase: FOF60_18365.
Step 3: (S)-3-Hydroxyhexadecanoyl-CoA <=> 3-Oxopalmitoyl-CoA. Reaction R04737. No gene is listed for this step.
Step 4: 3-Oxopalmitoyl-CoA <=> Tetradecanoyl-CoA + Acetyl-CoA. Tetradecanoyl-CoA + Acetyl-CoA <=> CoA + 3-Oxopalmitoyl-CoA (R03991, EC 2.3.1.16). Catalysed by acetyl-CoA acyltransferase: FOF60_05000, FOF60_20875.
Step 5: Tetradecanoyl-CoA => trans-Tetradec-2-enoyl-CoA. Tetradecanoyl-CoA + FAD <=> trans-Tetradec-2-enoyl-CoA + FADH2 (R03990, EC 1.3.8.7). Catalysed by acyl-CoA dehydrogenase: FOF60_12360, FOF60_12385.
Step 6: trans-Tetradec-2-enoyl-CoA <=> (S)-3-Hydroxytetradecanoyl-CoA. (S)-3-Hydroxytetradecanoyl-CoA <=> trans-Tetradec-2-enoyl-CoA + H2O (R04740, EC 4.2.1.17). Catalysed by enoyl-CoA hydratase: FOF60_09360; enoyl-CoA hydratase: FOF60_18365.
Step 7: (S)-3-Hydroxytetradecanoyl-CoA <=> 3-Oxotetradecanoyl-CoA. Reaction R04739. No gene is listed for this step.
Step 8: 3-Oxotetradecanoyl-CoA <=> Lauroyl-CoA + Acetyl-CoA. Lauroyl-CoA + Acetyl-CoA <=> CoA + 3-Oxotetradecanoyl-CoA (R03858, EC 2.3.1.16). Catalysed by acetyl-CoA acyltransferase: FOF60_05000, FOF60_20875.
Step 9: Lauroyl-CoA => 2-trans-Dodecenoyl-CoA. Lauroyl-CoA + FAD <=> 2-trans-Dodecenoyl-CoA + FADH2 (R03857, EC 1.3.8.7). Catalysed by acyl-CoA dehydrogenase: FOF60_12360, FOF60_12385.
Step 10: 2-trans-Dodecenoyl-CoA <=> (S)-3-Hydroxydodecanoyl-CoA. (S)-3-Hydroxydodecanoyl-CoA <=> 2-trans-Dodecenoyl-CoA + H2O (R04170, EC 4.2.1.17). Catalysed by enoyl-CoA hydratase: FOF60_09360; enoyl-CoA hydratase: FOF60_18365.
Step 11: (S)-3-Hydroxydodecanoyl-CoA <=> 3-Oxododecanoyl-CoA. Reaction R04741. No gene is listed for this step.
Step 12: 3-Oxododecanoyl-CoA <=> Decanoyl-CoA + Acetyl-CoA. Decanoyl-CoA + Acetyl-CoA <=> CoA + 3-Oxododecanoyl-CoA (R04742, EC 2.3.1.16). Catalysed by acetyl-CoA acyltransferase: FOF60_05000, FOF60_20875.
Step 13: Decanoyl-CoA => trans-Dec-2-enoyl-CoA. Decanoyl-CoA + FAD <=> trans-Dec-2-enoyl-CoA + FADH2 (R04754, EC 1.3.8.7). Catalysed by acyl-CoA dehydrogenase: FOF60_12360, FOF60_12385.
Step 14: trans-Dec-2-enoyl-CoA <=> (S)-Hydroxydecanoyl-CoA. (S)-Hydroxydecanoyl-CoA <=> trans-Dec-2-enoyl-CoA + H2O (R04744, EC 4.2.1.17). Catalysed by enoyl-CoA hydratase: FOF60_09360; enoyl-CoA hydratase: FOF60_18365.
Step 15: (S)-Hydroxydecanoyl-CoA <=> 3-Oxodecanoyl-CoA. Reaction R04743. No gene is listed for this step.
Step 16: 3-Oxodecanoyl-CoA <=> Octanoyl-CoA + Acetyl-CoA. Octanoyl-CoA + Acetyl-CoA <=> CoA + 3-Oxodecanoyl-CoA (R03778, EC 2.3.1.16). Catalysed by acetyl-CoA acyltransferase: FOF60_05000, FOF60_20875.
Step 17: Octanoyl-CoA => trans-Oct-2-enoyl-CoA. Octanoyl-CoA + FAD <=> trans-Oct-2-enoyl-CoA + FADH2 (R03777, EC 1.3.8.7). Catalysed by acyl-CoA dehydrogenase: FOF60_12360, FOF60_12385.
Step 18: trans-Oct-2-enoyl-CoA <=> (S)-3-Hydroxyoctanoyl-CoA. (S)-3-Hydroxyoctanoyl-CoA <=> trans-Oct-2-enoyl-CoA + H2O (R04746, EC 4.2.1.17). Catalysed by enoyl-CoA hydratase: FOF60_09360; enoyl-CoA hydratase: FOF60_18365.
Step 19: (S)-3-Hydroxyoctanoyl-CoA <=> 3-Oxooctanoyl-CoA. Reaction R04745. No gene is listed for this step.
Step 20: 3-Oxooctanoyl-CoA <=> Hexanoyl-CoA + Acetyl-CoA. Hexanoyl-CoA + Acetyl-CoA <=> CoA + 3-Oxooctanoyl-CoA (R04747, EC 2.3.1.16). Catalysed by acetyl-CoA acyltransferase: FOF60_05000, FOF60_20875.
Step 21: Hexanoyl-CoA => trans-Hex-2-enoyl-CoA. Hexanoyl-CoA + FAD <=> trans-Hex-2-enoyl-CoA + FADH2 (R04751, EC 1.3.8.1, 1.3.8.7). Catalysed by butyryl-CoA dehydrogenase: FOF60_23470; acyl-CoA dehydrogenase: FOF60_12360, FOF60_12385.
Step 22: trans-Hex-2-enoyl-CoA <=> (S)-Hydroxyhexanoyl-CoA. (S)-Hydroxyhexanoyl-CoA <=> trans-Hex-2-enoyl-CoA + H2O (R04749, EC 4.2.1.17). Catalysed by enoyl-CoA hydratase: FOF60_09360.
Step 23: (S)-Hydroxyhexanoyl-CoA <=> 3-Oxohexanoyl-CoA. Reaction R04748. No gene is listed for this step.
Step 24: 3-Oxohexanoyl-CoA <=> Butanoyl-CoA + Acetyl-CoA. Acetyl-CoA + Butanoyl-CoA <=> CoA + 3-Oxohexanoyl-CoA (R01177, EC 2.3.1.16, 2.3.1.9). Catalysed by acetyl-CoA C-acetyltransferase: FOF60_12395, FOF60_16505; acetyl-CoA acyltransferase: FOF60_05000, FOF60_20875.
Step 25: Butanoyl-CoA <=> Crotonoyl-CoA. Butanoyl-CoA + FAD <=> FADH2 + Crotonoyl-CoA (R01175, EC 1.3.8.1, 1.3.8.7). Catalysed by butyryl-CoA dehydrogenase: FOF60_23470; acyl-CoA dehydrogenase: FOF60_12360, FOF60_12385.
Step 26: Crotonoyl-CoA <=> (S)-3-Hydroxybutanoyl-CoA. (S)-3-Hydroxybutanoyl-CoA <=> Crotonoyl-CoA + H2O (R03026, EC 4.2.1.17). Catalysed by enoyl-CoA hydratase: FOF60_09360; enoyl-CoA hydratase: FOF60_18365.
Step 27: (S)-3-Hydroxybutanoyl-CoA <=> Acetoacetyl-CoA. Reaction R01975. No gene is listed for this step.
Step 28: Acetoacetyl-CoA <=> Acetyl-CoA. 2 Acetyl-CoA <=> CoA + Acetoacetyl-CoA (R00238, EC 2.3.1.16, 2.3.1.9). Catalysed by acetyl-CoA C-acetyltransferase: FOF60_12395, FOF60_16505; acetyl-CoA acyltransferase: FOF60_05000, FOF60_20875.

[Fatty acid biosynthesis, initiation (module M00082, partly present)]
Step 1: Acetyl-CoA => Malonyl-CoA. ATP + Acetyl-CoA + HCO3- <=> ADP + Orthophosphate + Malonyl-CoA (R00742, EC 6.4.1.2). Catalysed by acetyl-CoA carboxylase, biotin carboxylase subunit: FOF60_08195, accC (FOF60_16840); acetyl-CoA carboxylase carboxyl transferase subunit alpha: accA (FOF60_18600); acetyl-CoA carboxylase carboxyl transferase subunit beta: accD (FOF60_18605).
Step 2: Malonyl-CoA => Malonyl-[acyl-carrier protein]. Malonyl-CoA + Acyl-carrier protein <=> CoA + Malonyl-[acyl-carrier protein] (R01626, EC 2.3.1.39). Catalysed by [acyl-carrier-protein] S-malonyltransferase: fabD (FOF60_08570).
Step 3: From the substrate of step 1: Acetyl-CoA => Acetyl-[acyl-carrier protein]. Reaction R01624. No gene is listed for this step.
Step 4: Acetyl-[acyl-carrier protein] + Malonyl-[acyl-carrier protein] => Acetoacetyl-[acp]. Reaction R04355 (fabF), as in step 1 of module M00083.
- Alternative to steps 3-4: Acetyl-CoA + Malonyl-[acyl-carrier protein] => Acetoacetyl-[acp]. Acetyl-CoA + Malonyl-[acyl-carrier protein] <=> Acetoacetyl-[acp] + CoA + CO2 (R10707, EC 2.3.1.180). Catalysed by 3-oxoacyl-[acyl-carrier-protein] synthase III: FOF60_06190, FOF60_06590.

[Further reactions]
- Hexadecanoic acid => Palmitoyl-CoA. ATP + Hexadecanoic acid + CoA <=> AMP + Palmitoyl-CoA + Diphosphate (R01280, EC 6.2.1.3). Catalysed by long-chain-fatty-acid---CoA ligase: FOF60_06050, FOF60_12280, FOF60_18375.
- Hexadecanoyl-[acp] => 3-Oxostearoyl-[acp]. Hexadecanoyl-[acp] + Malonyl-[acyl-carrier protein] <=> 3-Oxostearoyl-[acp] + Acyl-carrier protein + CO2 (R07762, EC 2.3.1.179). Catalysed by 3-oxoacyl-[acyl-carrier-protein] synthase II: fabF.
- 3-Oxostearoyl-[acp] => (3R)-3-Hydroxyoctadecanoyl-[acyl-carrier protein]. 3-Oxostearoyl-[acp] + NADPH + H+ <=> (3R)-3-Hydroxyoctadecanoyl-[acyl-carrier protein] + NADP+ (R07763, EC 1.1.1.100). Catalysed by 3-oxoacyl-[acyl-carrier protein] reductase: fabG, FOF60_09090, FOF60_15185.
- (3R)-3-Hydroxyoctadecanoyl-[acyl-carrier protein] => (2E)-Octadecenoyl-[acp]. (3R)-3-Hydroxyoctadecanoyl-[acyl-carrier protein] <=> (2E)-Octadecenoyl-[acp] + H2O (R07764, EC 2.3.1.-, 4.2.1.-). Catalysed by 3-hydroxyacyl-[acyl-carrier-protein] dehydratase: fabZ.
- (2E)-Octadecenoyl-[acp] => Octadecanoyl-[acyl-carrier protein]. (2E)-Octadecenoyl-[acp] + NADH + H+ <=> Octadecanoyl-[acyl-carrier protein] + NAD+ (R07765, EC 1.3.1.9). Catalysed by enoyl-[acyl-carrier protein] reductase I: fabI; enoyl-[acyl-carrier protein] reductase II: FOF60_09410.
- Links Octadecanoyl-[acyl-carrier protein] and Oleoyl-[acyl-carrier protein]. Octadecanoyl-[acyl-carrier protein] + 2 Reduced ferredoxin + Oxygen + 2 H+ <=> Oleoyl-[acyl-carrier protein] + 2 Oxidized ferredoxin + 2 H2O (R03370, EC 1.14.19.2). Catalysed by acyl-[acyl-carrier protein] desaturase: FOF60_11760.

[Modules complete in this genome]
- beta-Oxidation, acyl-CoA synthesis (M00086)
- Fatty acid biosynthesis, elongation (M00083)
